Path2Models BMID000000141132: Carbon fixation pathways in prokaryotes
Organism: Acidithiobacillus ferrivorans SS3
21 reactions and 39 genes.
The model assigns no subsystems; reactions are grouped by the KEGG pathway of their KEGG reaction, so a group may be only a fragment of its pathway. Arrows are two-way because the pipeline did not curate directions.

1. Succinate:CoA ligase (ADP-forming), EC 6.2.1.4, 6.2.1.5
   ADP + phosphate + succinyl-CoA(5-) <-> CoA + succinate(2-) + ATP  (intracellular)
   Genes: Acife_0628 or Acife_0630

2. succinyl-CoA:malate CoA-transferase, EC 2.8.3.-
   succinyl-CoA(5-) + (S)-malate <-> (S)-malyl-CoA + succinate(2-)  (intracellular)
   Genes: Acife_0628 or Acife_0630

3. (S)-malate hydro-lyase (fumarate-forming), EC 4.2.1.2
   H2O + fumarate(2-) <-> (S)-malate  (intracellular)
   Genes: Acife_0585 or MetaCyc_GH39_593_MONOMER

4. (S)-malate:NAD+ oxidoreductase, EC 1.1.1.299, 1.1.1.37, 1.1.1.38
   H(+) + NADH(2-) + oxaloacetate <-> NAD(+) + (S)-malate  (intracellular)

5. 5-methyltetrahydrofolate:NAD+ oxidoreductase, EC 1.5.1.20
   H(+) + NADH(2-) + (6R)-5,10-methylenetetrahydrofolate <-> 5-methyltetrahydrofolate(2-) + NAD(+)  (intracellular)
   Genes: Acife_0972 or MetaCyc_GH39_979_MONOMER

6. isocitrate hydro-lyase (cis-aconitate-forming), EC 4.2.1.3
   H2O + cis-aconitate(3-) <-> isocitrate(3-)  (intracellular)
   Genes: Acife_0626

7. Isocitrate:NADP+ oxidoreductase (decarboxylating), EC 1.1.1.42
   CO(2) + 2-oxoglutarate + NADPH <-> NADP(+) + isocitrate(3-)  (intracellular)
   Genes: Acife_0627

8. 5,10-methylenetetrahydrofolate:NADP+ oxidoreductase, EC 1.5.1.5
   (6R)-5,10-methylenetetrahydrofolate + NADP(+) <-> (6R)-5,10-methenyltetrahydrofolate + NADPH  (intracellular)
   Genes: Acife_1414 or MetaCyc_GH39_1436_MONOMER

9. 5,10-Methenyltetrahydrofolate 5-hydrolase (decyclizing), EC 3.5.4.9, 6.3.4.3
   H2O + (6R)-5,10-methenyltetrahydrofolate <-> H(+) + 10-formyltetrahydrofolate(2-)  (intracellular)
   Genes: Acife_1414 or MetaCyc_GH39_1436_MONOMER

10. Formate:tetrahydrofolate ligase (ADP-forming), EC 3.5.4.9, 6.3.4.3
   ATP + formate + (6S)-5,6,7,8-tetrahydrofolate <-> 10-formyltetrahydrofolate(2-) + ADP + phosphate  (intracellular)
   Genes: Acife_1072 or Acife_1370 or Acife_1432 or MetaCyc_GH39_1436_MONOMER

11. citrate hydro-lyase (cis-aconitate-forming), EC 4.2.1.3, 4.2.1.4
   H2O + cis-aconitate(3-) <-> citrate  (intracellular)
   Genes: Acife_0626 or MetaCyc_GH39_634_MONOMER

12. acetyl-CoA:oxaloacetate C-acetyltransferase [(pro-S)-carboxymethyl-forming, ADP-phosphorylating], EC 2.3.3.8, 4.1.3.6
   CoA + citrate + ATP <-> acetyl-CoA(4-) + oxaloacetate + ADP + phosphate  (intracellular)
   Genes: Acife_3078

13. Acetate:CoA ligase (AMP-forming), EC 6.2.1.1
   diphosphate(3-) + AMP + acetyl-CoA(4-) <-> CoA + acetate + ATP  (intracellular)
   Genes: Acife_1707 or MetaCyc_GH39_1733_MONOMER

14. ATP:acetate phosphotransferase, EC 2.7.2.1, 2.7.2.15
   acetyl phosphate(2-) + ADP <-> acetate + ATP  (intracellular)
   Genes: Acife_2012 or MetaCyc_GH39_2042_MONOMER

15. Acetyl-CoA:carbon-dioxide ligase (ADP-forming), EC 6.4.1.2
   H(+) + malonyl-CoA(5-) + ADP + phosphate <-> acetyl-CoA(4-) + ATP + bicarbonate  (intracellular)
   Genes: Acife_1314 or Acife_2196 or Acife_2829 or Acife_2830

16. pyruvate:ferredoxin 2-oxidoreductase (CoA-acetylating), EC 1.2.7.-, 1.2.7.1
   H(+) + CO(2) + reduced ferredoxin + acetyl-CoA(4-) <-> CoA + oxidized ferredoxin + pyruvate  (intracellular)
   Genes: Acife_0799 or Acife_0800 or Acife_0801 or Acife_1430 or Acife_1801 or Acife_3080 or Acife_3081 or Acife_3082

17. 2-oxoglutarate:ferredoxin oxidoreductase (decarboxylating), EC 1.2.7.3
   2 H(+) + CO(2) + 2 reduced ferredoxin + succinyl-CoA(5-) <-> CoA + 2 oxidized ferredoxin + 2-oxoglutarate  (intracellular)
   Genes: Acife_1430 or Acife_1801 or Acife_3080

18. ATP:pyruvate,water phosphotransferase, EC 2.7.9.2
   H2O + pyruvate + ATP <-> 2 H(+) + AMP + phosphoenolpyruvate + phosphate  (intracellular)
   Genes: Acife_2009 or Acife_0185 or Acife_0794 or Acife_2148 or MetaCyc_GH39_2039_MONOMER

19. phosphate:oxaloacetate carboxy-lyase (adding phosphate;phosphoenolpyruvate-forming), EC 4.1.1.31
   H(+) + oxaloacetate + phosphate <-> CO(2) + H2O + phosphoenolpyruvate  (intracellular)
   Genes: Acife_1420

20. acetyl-CoA:phosphate acetyltransferase, EC 2.3.1.8
   CoA + acetyl phosphate(2-) <-> acetyl-CoA(4-) + phosphate  (intracellular)
   Genes: MetaCyc_GH39_2044_MONOMER

21. (S)-3-Hydroxybutanoyl-CoA hydro-lyase, EC 4.2.1.-, 4.2.1.116, 4.2.1.17, 4.2.1.55
   H2O + crotonoyl-CoA(4-) <-> (S)-3-hydroxybutanoyl-CoA(4-)  (intracellular)
   Genes: MetaCyc_GH39_1615_MONOMER